Cardiolipin Biosynthesis CL(a-13:0/16:0/i-20:0/21:0) (SMP0685149)

Organism: Rattus norvegicus
Category: Metabolite Pathway / Metabolic
Propagated by homology from SMP0234850

Summary:
Cardiolipin (CL) is an important component of the inner mitochondrial membrane where it constitutes about 20% of the total lipid composition. It is essential for the optimal function of numerous enzymes that are involved in mitochondrial energy metabolism (Wikipedia). Cardiolipin biosynthesis occurs mainly in the mitochondria, but there also exists an alternative synthesis route for CDP-diacylglycerol that takes place in the endoplasmic reticulum. This second route may supplement this pathway. All membrane-localized enzymes are coloured dark green in the image. First, dihydroxyacetone phosphate (or glycerone phosphate) from glycolysis is used by the cytosolic enzyme glycerol-3-phosphate dehydrogenase [NAD(+)] to synthesize sn-glycerol 3-phosphate. Second, the mitochondrial outer membrane enzyme glycerol-3-phosphate acyltransferase esterifies an acyl-group to the sn-1 position of sn-glycerol 3-phosphate to form 1-acyl-sn-glycerol 3-phosphate (lysophosphatidic acid or LPA). Third, the enzyme 1-acyl-sn-glycerol-3-phosphate acyltransferase converts LPA into phosphatidic acid (PA or 1,2-diacyl-sn-glycerol 3-phosphate) by esterifying an acyl-group to the sn-2 position of the glycerol backbone. PA is then transferred to the inner mitochondrial membrane to continue cardiolipin synthesis. Fourth, magnesium-dependent phosphatidate cytidylyltransferase catalyzes the conversion of PA into CDP-diacylglycerol. Fifth, CDP-diacylglycerol--glycerol-3-phosphate 3-phosphatidyltransferase synthesizes phosphatidylglycerophosphate (PGP). Sixth, phosphatidylglycerophosphatase and protein-tyrosine phosphatase dephosphorylates PGP to form phosphatidylglycerol (PG). Last, cardiolipin synthase catalyzes the synthesis of cardiolipin by transferring a phosphatidyl group from a second CDP-diacylglycerol to PG. It requires a divalent metal cation cofactor.

References:
PMID 15057822, PMID 22673903, PMID 15489334, PMID 15632090